Murein Recycling in an organism or community that the file does not name
Subsystem of SRR9206036.asm1 (Gibbons-Lab/2021_microbiome_course_data), a genome-scale metabolic model of an organism or community that the file does not name. It holds 23 reactions and 10 genes.
The model file names no subsystems; reactions are grouped by the subsystem or pathway that their identifiers have in BiGG, VMH, KEGG or MetaCyc, so a group may be only a fragment of its pathway.

1. L-alanyl-gamma-L-glutamate peptidase, EC 3.4.13.18
   L-alanine-L-glutamate + H2O => L-Alanine + L-Glutamate  (cytosol)
   Genes: k141_64_131

2. Murein D,D-endopeptidase (murein3px4p) (periplasm)
   H2O + Two disacharide linked murein units, tripeptide crosslinked tetrapeptide (A2pm->D-ala) (middle of chain) => Two linked disacharide tetrapeptide and tripeptide murein units (uncrosslinked, middle of chain)  (periplasm)
   Genes: k141_46_63

3. Murein lytic transglycosylase (murein4p3p) (periplasm)
   Two linked disacharide tetrapeptide and tripeptide murein units (uncrosslinked, middle of chain) => N-Acetyl-D-glucosamine(anhydrous)N-Acetylmuramyl-tripeptide + N-Acetyl-D-glucosamine(anhydrous)N-Acetylmuramyl-tetrapeptide  (periplasm)
   Genes: k141_41_177

4. N-Acetyl-D-glucosamine(anhydrous)N-Acetylmuramyl-tripeptide amidase (periplasm)
   N-Acetyl-D-glucosamine(anhydrous)N-Acetylmuramyl-tripeptide + H2O => L-alanine-D-glutamate-meso-2,6-diaminoheptanedioate + N-Acetyl-D-glucosamine(anhydrous)N-Acetylmuramic acid  (periplasm)
   Genes: k141_2_37

5. Tripeptide (LalaDgluMdap) transport via ABC system (periplasm)
   L-alanine-D-glutamate-meso-2,6-diaminoheptanedioate [periplasm] + ATP [cytosol] + H2O [cytosol] => L-alanine-D-glutamate-meso-2,6-diaminoheptanedioate [cytosol] + ADP [cytosol] + H+ [cytosol] + Phosphate [cytosol]

6. UDP-N-acetylmuramate:L-alanyl-gamma-D-glutamyl-meso-diaminopimelate ligase
   L-alanine-D-glutamate-meso-2,6-diaminoheptanedioate + ATP + UDP-N-acetylmuramate => ADP + H+ + Phosphate + UDP-N-acetylmuramoyl-L-alanyl-D-gamma-glutamyl-meso-2,6-diaminopimelate  (cytosol)
   Genes: k141_50_278

7. N-Acetyl-D-glucosamine(anhydrous)N-Acetylmuramyl-tetrapeptide amidase (periplasm)
   N-Acetyl-D-glucosamine(anhydrous)N-Acetylmuramyl-tetrapeptide + H2O => L-alanine-D-glutamate-meso-2,6-diaminoheptanedioate-D-alanine + N-Acetyl-D-glucosamine(anhydrous)N-Acetylmuramic acid  (periplasm)
   Genes: k141_2_37

8. Tetrapeptide (LalaDgluMdapDala) transport via ABC system (periplasm)
   L-alanine-D-glutamate-meso-2,6-diaminoheptanedioate-D-alanine [periplasm] + ATP [cytosol] + H2O [cytosol] => L-alanine-D-glutamate-meso-2,6-diaminoheptanedioate-D-alanine [cytosol] + ADP [cytosol] + H+ [cytosol] + Phosphate [cytosol]

9. Tetrapeptide L,D-carboxypeptidase
   L-alanine-D-glutamate-meso-2,6-diaminoheptanedioate-D-alanine + H2O => L-alanine-D-glutamate-meso-2,6-diaminoheptanedioate + D-Alanine  (cytosol)
   Genes: k141_57_112

10. UDP-N-acetylmuramate:L-alanyl-gamma-D-glutamyl-meso-diaminopimelate-D-alanine ligase
   L-alanine-D-glutamate-meso-2,6-diaminoheptanedioate-D-alanine + ATP + UDP-N-acetylmuramate => ADP + H+ + Phosphate + UDP-N-acetylmuramoyl-L-alanyl-D-gamma-glutamyl-meso-2,6-diaminopimelate-D-alanine  (cytosol)
   Genes: k141_50_278

11. UDP-N-acetylmuramoyl-L-alanyl-D-gamma-glutamyl-meso-2,6-diaminopimelate-D-alanine L,D-carboxypeptidase
   H2O + UDP-N-acetylmuramoyl-L-alanyl-D-gamma-glutamyl-meso-2,6-diaminopimelate-D-alanine => D-Alanine + UDP-N-acetylmuramoyl-L-alanyl-D-gamma-glutamyl-meso-2,6-diaminopimelate  (cytosol)
   Genes: k141_57_112

12. GlcNAc-anhMurNAc tetrapeptide transport in via proton symport (periplasm)
   N-Acetyl-D-glucosamine(anhydrous)N-Acetylmuramyl-tetrapeptide [periplasm] + H+ [periplasm] => N-Acetyl-D-glucosamine(anhydrous)N-Acetylmuramyl-tetrapeptide [cytosol] + H+ [cytosol]

13. N-Acetyl-D-glucosamine(anhydrous)N-Acetylmuramyl-tetrapeptide beta -1,4-N-acetylglucosaminidase
   N-Acetyl-D-glucosamine(anhydrous)N-Acetylmuramyl-tetrapeptide + H2O => N-Acetyl-D-glucosamine + 1,6-anhydrous-N-Acetylmuramyl-tetrapeptide  (cytosol)
   Genes: k141_5_27

14. N-acetylglucosamine kinase, EC 2.7.1.59
   N-Acetyl-D-glucosamine + ATP => N-Acetyl-D-glucosamine 6-phosphate + ADP + H+  (cytosol)

15. Anhydrous-N-Acetylmuramyl-tetrapeptide L,D-carboxypeptidase
   1,6-anhydrous-N-Acetylmuramyl-tetrapeptide + H2O => D-Alanine + 1,6-anhydrous-N-Acetylmuramyl-tripeptide  (cytosol)
   Genes: k141_57_112

16. Anhydrous-N-Acetylmuramyl-tripeptide amidase
   1,6-anhydrous-N-Acetylmuramyl-tripeptide + H2O => L-alanine-D-glutamate-meso-2,6-diaminoheptanedioate + 1,6-anhydrous-N-Acetylmuramate  (cytosol)

17. 1,6-anhydrous-N-Acetylmuramate kinase
   1,6-anhydrous-N-Acetylmuramate + ATP + H2O => N-acetylmuramate 6-phosphate + ADP + H+  (cytosol)

18. Murein D,D-endopeptidase (murein4px4px4p) (periplasm)
   H2O + Three disacharide linked murein units (tetrapeptide crosslinked tetrapeptide (A2pm->D-ala) & tetrapeptide corsslinked tetrapeptide (A2pm->D-ala)) (middle of chain) => Three disacharide linked murein units (tetrapeptide crosslinked tetrapeptide (A2pm->D-ala), one uncrosslinked tetrapaptide) (middle of chain)  (periplasm)
   Genes: k141_46_63

19. Murein lytic transglycosylase (murein4px4p4p) (periplasm)
   Three disacharide linked murein units (tetrapeptide crosslinked tetrapeptide (A2pm->D-ala), one uncrosslinked tetrapaptide) (middle of chain) => N-Acetyl-D-glucosamine(anhydrous)N-Acetylmuramyl-tetrapeptide + Two disacharide linked murein units, tetrapeptide corsslinked tetrapeptide (A2pm->D-ala) (middle of chain)  (periplasm)
   Genes: k141_41_177

20. Murein D,D-endopeptidase (murein4px4p) (periplasm)
   H2O + Two disacharide linked murein units, tetrapeptide corsslinked tetrapeptide (A2pm->D-ala) (middle of chain) => Two linked disacharide tetrapeptide murein units (uncrosslinked, middle of chain)  (periplasm)
   Genes: k141_46_63

21. Murein lytic transglycosylase (murein4p4p) (periplasm)
   Two linked disacharide tetrapeptide murein units (uncrosslinked, middle of chain) => 2 N-Acetyl-D-glucosamine(anhydrous)N-Acetylmuramyl-tetrapeptide  (periplasm)
   Genes: k141_41_177

22. Murein L,D-endopeptidase (murein3px3p) (periplasm)
   H2O + Two disacharide linked murein units, tripeptide crosslinked tripeptide (A2pm->A2pm) (middle of chain) => Two linked disacharide tripeptide murein units (uncrosslinked, middle of chain)  (periplasm)
   Genes: k141_50_91 or k141_64_10 or k141_65_166

23. Murein lytic transglycosylase (murein3p3p) (periplasm)
   Two linked disacharide tripeptide murein units (uncrosslinked, middle of chain) => 2 N-Acetyl-D-glucosamine(anhydrous)N-Acetylmuramyl-tripeptide  (periplasm)
   Genes: k141_41_177

Genes: k141_57_112, k141_2_37, k141_5_27, k141_64_131, k141_46_63, k141_50_91, k141_64_10, k141_65_166, k141_41_177, k141_50_278